Pathway: Metabolic pathways - Gossypium arboreum (tree cotton) (part 1 of 14)
KEGG pathway gab01100
Organism: Gossypium arboreum (tree cotton) (Eukaryotes > Plants > Eudicots > Mallow family)
Derived from the reference map by orthology, which does not show that the pathway is active here.
Class: Pathway map

Fatty acid biosynthesis, elongation (module M00083, complete in this genome):
Step 1: Acetyl-[acyl-carrier protein] + Malonyl-[acyl-carrier protein] <=> Acetoacetyl-[acp]. Acetyl-[acyl-carrier protein] + Malonyl-[acyl-carrier protein] <=> Acetoacetyl-[acp] + CO2 + Acyl-carrier protein (R04355, EC 2.3.1.179). Catalysed by 3-oxoacyl-[acyl-carrier-protein] synthase II: 108453653, 108455058, 108457480, 108464305, 108467710, 108468888, 108473889, 108484080.
Step 2: Acetoacetyl-[acp] <=> (3R)-3-Hydroxybutanoyl-[acyl-carrier protein]. (3R)-3-Hydroxybutanoyl-[acyl-carrier protein] + NADP+ <=> Acetoacetyl-[acp] + NADPH + H+ (R04533, EC 1.1.1.100). Catalysed by 3-oxoacyl-[acyl-carrier protein] reductase: 108453871, 108472402, 108472719, 108474599, 108476884.
Step 3: (3R)-3-Hydroxybutanoyl-[acyl-carrier protein] <=> But-2-enoyl-[acyl-carrier protein]. (3R)-3-Hydroxybutanoyl-[acyl-carrier protein] <=> But-2-enoyl-[acyl-carrier protein] + H2O (R04428, EC 4.2.1.59). Catalysed by 3-hydroxyacyl-[acyl-carrier-protein] dehydratase: 108461370, 108487721.
Step 4: But-2-enoyl-[acyl-carrier protein] <=> Butyryl-[acp]. Butyryl-[acp] + NAD+ <=> But-2-enoyl-[acyl-carrier protein] + NADH + H+ (R04429, EC 1.3.1.9). Catalysed by enoyl-[acyl-carrier protein] reductase I: 108450512, 108467560, 108486972. Alternatively: Butyryl-[acp] + NADP+ <=> But-2-enoyl-[acyl-carrier protein] + NADPH + H+ (R04430, EC 1.3.1.10, 1.3.1.-). Catalysed by enoyl-[acyl-carrier protein] reductase I: 108450512, 108467560, 108486972; mitochondrial enoyl-[acyl-carrier protein] reductase / trans-2-enoyl-CoA reductase: 108461808.
Step 5: Butyryl-[acp] + Malonyl-[acyl-carrier protein] <=> 3-Oxohexanoyl-[acp]. Butyryl-[acp] + Malonyl-[acyl-carrier protein] <=> 3-Oxohexanoyl-[acp] + CO2 + Acyl-carrier protein (R04952, EC 2.3.1.179). Catalysed by 3-oxoacyl-[acyl-carrier-protein] synthase II: 108453653, 108455058, 108457480, 108464305, 108467710, 108468888, 108473889, 108484080.
Step 6: 3-Oxohexanoyl-[acp] <=> (3R)-3-Hydroxyhexanoyl-[acyl-carrier protein]. (3R)-3-Hydroxyhexanoyl-[acyl-carrier protein] + NADP+ <=> 3-Oxohexanoyl-[acp] + NADPH + H+ (R04953, EC 1.1.1.100). Catalysed by 3-oxoacyl-[acyl-carrier protein] reductase: 108453871, 108472402, 108472719, 108474599, 108476884.
Step 7: (3R)-3-Hydroxyhexanoyl-[acyl-carrier protein] <=> trans-Hex-2-enoyl-[acp]. (3R)-3-Hydroxyhexanoyl-[acyl-carrier protein] <=> trans-Hex-2-enoyl-[acp] + H2O (R04954, EC 4.2.1.59). Catalysed by 3-hydroxyacyl-[acyl-carrier-protein] dehydratase: 108461370, 108487721.
Step 8: trans-Hex-2-enoyl-[acp] <=> Hexanoyl-[acp]. Hexanoyl-[acp] + NAD+ <=> trans-Hex-2-enoyl-[acp] + NADH + H+ (R04955, EC 1.3.1.9). Catalysed by enoyl-[acyl-carrier protein] reductase I: 108450512, 108467560, 108486972. Alternatively: Hexanoyl-[acp] + NADP+ <=> trans-Hex-2-enoyl-[acp] + NADPH + H+ (R04956, EC 1.3.1.10, 1.3.1.-). Catalysed by enoyl-[acyl-carrier protein] reductase I: 108450512, 108467560, 108486972; mitochondrial enoyl-[acyl-carrier protein] reductase / trans-2-enoyl-CoA reductase: 108461808.
Step 9: Hexanoyl-[acp] + Malonyl-[acyl-carrier protein] <=> 3-Oxooctanoyl-[acp]. Hexanoyl-[acp] + Malonyl-[acyl-carrier protein] <=> 3-Oxooctanoyl-[acp] + CO2 + Acyl-carrier protein (R04957, EC 2.3.1.179). Catalysed by 3-oxoacyl-[acyl-carrier-protein] synthase II: 108453653, 108455058, 108457480, 108464305, 108467710, 108468888, 108473889, 108484080.
Step 10: 3-Oxooctanoyl-[acp] <=> (3R)-3-Hydroxyoctanoyl-[acyl-carrier protein]. (3R)-3-Hydroxyoctanoyl-[acyl-carrier protein] + NADP+ <=> 3-Oxooctanoyl-[acp] + NADPH + H+ (R04536, EC 1.1.1.100). Catalysed by 3-oxoacyl-[acyl-carrier protein] reductase: 108453871, 108472402, 108472719, 108474599, 108476884.
Step 11: (3R)-3-Hydroxyoctanoyl-[acyl-carrier protein] <=> trans-Oct-2-enoyl-[acp]. (3R)-3-Hydroxyoctanoyl-[acyl-carrier protein] <=> trans-Oct-2-enoyl-[acp] + H2O (R04537, EC 4.2.1.59). Catalysed by 3-hydroxyacyl-[acyl-carrier-protein] dehydratase: 108461370, 108487721.
Step 12: trans-Oct-2-enoyl-[acp] <=> Octanoyl-[acp]. Octanoyl-[acp] + NAD+ <=> trans-Oct-2-enoyl-[acp] + NADH + H+ (R04958, EC 1.3.1.9). Catalysed by enoyl-[acyl-carrier protein] reductase I: 108450512, 108467560, 108486972. Alternatively: Octanoyl-[acp] + NADP+ <=> trans-Oct-2-enoyl-[acp] + NADPH + H+ (R04959, EC 1.3.1.10, 1.3.1.-). Catalysed by enoyl-[acyl-carrier protein] reductase I: 108450512, 108467560, 108486972; mitochondrial enoyl-[acyl-carrier protein] reductase / trans-2-enoyl-CoA reductase: 108461808.
Step 13: Octanoyl-[acp] + Malonyl-[acyl-carrier protein] <=> 3-Oxodecanoyl-[acp]. Octanoyl-[acp] + Malonyl-[acyl-carrier protein] <=> 3-Oxodecanoyl-[acp] + CO2 + Acyl-carrier protein (R04960, EC 2.3.1.179). Catalysed by 3-oxoacyl-[acyl-carrier-protein] synthase II: 108453653, 108455058, 108457480, 108464305, 108467710, 108468888, 108473889, 108484080.
Step 14: 3-Oxodecanoyl-[acp] <=> (3R)-3-Hydroxydecanoyl-[acyl-carrier protein]. (3R)-3-Hydroxydecanoyl-[acyl-carrier protein] + NADP+ <=> 3-Oxodecanoyl-[acp] + NADPH (R04534, EC 1.1.1.100). Catalysed by 3-oxoacyl-[acyl-carrier protein] reductase: 108453871, 108472402, 108472719, 108474599, 108476884.
Step 15: (3R)-3-Hydroxydecanoyl-[acyl-carrier protein] <=> trans-Dec-2-enoyl-[acp]. (3R)-3-Hydroxydecanoyl-[acyl-carrier protein] <=> trans-Dec-2-enoyl-[acp] + H2O (R04535, EC 4.2.1.59). Catalysed by 3-hydroxyacyl-[acyl-carrier-protein] dehydratase: 108461370, 108487721.
Step 16: trans-Dec-2-enoyl-[acp] <=> Decanoyl-[acp]. Decanoyl-[acp] + NAD+ <=> trans-Dec-2-enoyl-[acp] + NADH + H+ (R04961, EC 1.3.1.9). Catalysed by enoyl-[acyl-carrier protein] reductase I: 108450512, 108467560, 108486972. Alternatively: Decanoyl-[acp] + NADP+ <=> trans-Dec-2-enoyl-[acp] + NADPH + H+ (R04962, EC 1.3.1.10, 1.3.1.-). Catalysed by enoyl-[acyl-carrier protein] reductase I: 108450512, 108467560, 108486972; mitochondrial enoyl-[acyl-carrier protein] reductase / trans-2-enoyl-CoA reductase: 108461808.
Step 17: Decanoyl-[acp] + Malonyl-[acyl-carrier protein] <=> 3-Oxododecanoyl-[acp]. Decanoyl-[acp] + Malonyl-[acyl-carrier protein] <=> 3-Oxododecanoyl-[acp] + CO2 + Acyl-carrier protein (R04963, EC 2.3.1.179). Catalysed by 3-oxoacyl-[acyl-carrier-protein] synthase II: 108453653, 108455058, 108457480, 108464305, 108467710, 108468888, 108473889, 108484080.
Step 18: 3-Oxododecanoyl-[acp] <=> (3R)-3-Hydroxydodecanoyl-[acyl-carrier protein]. (3R)-3-Hydroxydodecanoyl-[acyl-carrier protein] + NADP+ <=> 3-Oxododecanoyl-[acp] + NADPH + H+ (R04964, EC 1.1.1.100). Catalysed by 3-oxoacyl-[acyl-carrier protein] reductase: 108453871, 108472402, 108472719, 108474599, 108476884.
Step 19: (3R)-3-Hydroxydodecanoyl-[acyl-carrier protein] <=> trans-Dodec-2-enoyl-[acp]. (3R)-3-Hydroxydodecanoyl-[acyl-carrier protein] <=> trans-Dodec-2-enoyl-[acp] + H2O (R04965, EC 4.2.1.59). Catalysed by 3-hydroxyacyl-[acyl-carrier-protein] dehydratase: 108461370, 108487721.
Step 20: trans-Dodec-2-enoyl-[acp] <=> Dodecanoyl-[acyl-carrier protein]. Dodecanoyl-[acyl-carrier protein] + NAD+ <=> trans-Dodec-2-enoyl-[acp] + NADH + H+ (R04724, EC 1.3.1.9). Catalysed by enoyl-[acyl-carrier protein] reductase I: 108450512, 108467560, 108486972. Alternatively: Dodecanoyl-[acyl-carrier protein] + NADP+ <=> trans-Dodec-2-enoyl-[acp] + NADPH + H+ (R04725, EC 1.3.1.10, 1.3.1.-). Catalysed by enoyl-[acyl-carrier protein] reductase I: 108450512, 108467560, 108486972; mitochondrial enoyl-[acyl-carrier protein] reductase / trans-2-enoyl-CoA reductase: 108461808.
Step 21: Dodecanoyl-[acyl-carrier protein] + Malonyl-[acyl-carrier protein] <=> 3-Oxotetradecanoyl-[acp]. Dodecanoyl-[acyl-carrier protein] + Malonyl-[acyl-carrier protein] <=> 3-Oxotetradecanoyl-[acp] + CO2 + Acyl-carrier protein (R04726, EC 2.3.1.179). Catalysed by 3-oxoacyl-[acyl-carrier-protein] synthase II: 108453653, 108455058, 108457480, 108464305, 108467710, 108468888, 108473889, 108484080.
Step 22: 3-Oxotetradecanoyl-[acp] <=> (3R)-3-Hydroxytetradecanoyl-[acyl-carrier protein]. (3R)-3-Hydroxytetradecanoyl-[acyl-carrier protein] + NADP+ <=> 3-Oxotetradecanoyl-[acp] + NADPH + H+ (R04566, EC 1.1.1.100). Catalysed by 3-oxoacyl-[acyl-carrier protein] reductase: 108453871, 108472402, 108472719, 108474599, 108476884.
Step 23: (3R)-3-Hydroxytetradecanoyl-[acyl-carrier protein] <=> trans-Tetradec-2-enoyl-[acp]. (3R)-3-Hydroxytetradecanoyl-[acyl-carrier protein] <=> trans-Tetradec-2-enoyl-[acp] + H2O (R04568, EC 4.2.1.59). Catalysed by 3-hydroxyacyl-[acyl-carrier-protein] dehydratase: 108461370, 108487721.
Step 24: trans-Tetradec-2-enoyl-[acp] <=> Tetradecanoyl-[acp]. Tetradecanoyl-[acp] + NAD+ <=> trans-Tetradec-2-enoyl-[acp] + NADH + H+ (R04966, EC 1.3.1.9). Catalysed by enoyl-[acyl-carrier protein] reductase I: 108450512, 108467560, 108486972. Alternatively: Tetradecanoyl-[acp] + NADP+ <=> trans-Tetradec-2-enoyl-[acp] + NADPH + H+ (R04967, EC 1.3.1.10, 1.3.1.-). Catalysed by enoyl-[acyl-carrier protein] reductase I: 108450512, 108467560, 108486972; mitochondrial enoyl-[acyl-carrier protein] reductase / trans-2-enoyl-CoA reductase: 108461808.
Step 25: Tetradecanoyl-[acp] + Malonyl-[acyl-carrier protein] <=> 3-Oxohexadecanoyl-[acp]. Tetradecanoyl-[acp] + Malonyl-[acyl-carrier protein] <=> 3-Oxohexadecanoyl-[acp] + CO2 + Acyl-carrier protein (R04968, EC 2.3.1.179). Catalysed by 3-oxoacyl-[acyl-carrier-protein] synthase II: 108453653, 108455058, 108457480, 108464305, 108467710, 108468888, 108473889, 108484080.
Step 26: 3-Oxohexadecanoyl-[acp] <=> (3R)-3-Hydroxypalmitoyl-[acyl-carrier protein]. (3R)-3-Hydroxypalmitoyl-[acyl-carrier protein] + NADP+ <=> 3-Oxohexadecanoyl-[acp] + NADPH + H+ (R04543, EC 1.1.1.100). Catalysed by 3-oxoacyl-[acyl-carrier protein] reductase: 108453871, 108472402, 108472719, 108474599, 108476884.
Step 27: (3R)-3-Hydroxypalmitoyl-[acyl-carrier protein] <=> trans-Hexadec-2-enoyl-[acp]. (3R)-3-Hydroxypalmitoyl-[acyl-carrier protein] <=> trans-Hexadec-2-enoyl-[acp] + H2O (R04544, EC 4.2.1.59). Catalysed by 3-hydroxyacyl-[acyl-carrier-protein] dehydratase: 108461370, 108487721.
Step 28: trans-Hexadec-2-enoyl-[acp] <=> Hexadecanoyl-[acp]. Hexadecanoyl-[acp] + NAD+ <=> trans-Hexadec-2-enoyl-[acp] + NADH + H+ (R04969, EC 1.3.1.9). Catalysed by enoyl-[acyl-carrier protein] reductase I: 108450512, 108467560, 108486972. Alternatively: Hexadecanoyl-[acp] + NADP+ <=> trans-Hexadec-2-enoyl-[acp] + NADPH + H+ (R04970, EC 1.3.1.10, 1.3.1.-). Catalysed by enoyl-[acyl-carrier protein] reductase I: 108450512, 108467560, 108486972; mitochondrial enoyl-[acyl-carrier protein] reductase / trans-2-enoyl-CoA reductase: 108461808.

beta-Oxidation (module M00087, complete in this genome):
Step 1: Palmitoyl-CoA <=> trans-Hexadec-2-enoyl-CoA. Palmitoyl-CoA + FAD <=> trans-Hexadec-2-enoyl-CoA + FADH2 (R01279, EC 1.3.3.6, 1.3.8.7). Catalysed by acyl-CoA oxidase: 108453277, 108454439, 108461389, 108463573, 108464419, 108467094, 108479405, 108479479, 108482474, 108483414, 108488450; acyl-CoA dehydrogenase: 108483320.
Step 2: trans-Hexadec-2-enoyl-CoA <=> (S)-3-Hydroxyhexadecanoyl-CoA. (S)-3-Hydroxyhexadecanoyl-CoA <=> trans-Hexadec-2-enoyl-CoA + H2O (R04738, EC 4.2.1.17). Catalysed by enoyl-CoA hydratase: 108460724; enoyl-CoA hydratase/3-hydroxyacyl-CoA dehydrogenase: 108456773, 108469496, 108484106, 108486224, 108489585.
Step 3: (S)-3-Hydroxyhexadecanoyl-CoA <=> 3-Oxopalmitoyl-CoA. (S)-3-Hydroxyhexadecanoyl-CoA + NAD+ <=> 3-Oxopalmitoyl-CoA + NADH + H+ (R04737, EC 1.1.1.211, 1.1.1.35). Catalysed by enoyl-CoA hydratase/3-hydroxyacyl-CoA dehydrogenase: 108456773, 108469496, 108484106, 108486224, 108489585.
Step 4: 3-Oxopalmitoyl-CoA <=> Tetradecanoyl-CoA + Acetyl-CoA. Tetradecanoyl-CoA + Acetyl-CoA <=> CoA + 3-Oxopalmitoyl-CoA (R03991, EC 2.3.1.16). Catalysed by acetyl-CoA acyltransferase 1: 108482196, 108487003, 108489380.
Step 5: Tetradecanoyl-CoA <=> trans-Tetradec-2-enoyl-CoA. Tetradecanoyl-CoA + FAD <=> trans-Tetradec-2-enoyl-CoA + FADH2 (R03990, EC 1.3.3.6, 1.3.8.7). Catalysed by acyl-CoA oxidase: 108453277, 108454439, 108461389, 108463573, 108464419, 108467094, 108479405, 108479479, 108482474, 108483414, 108488450; acyl-CoA dehydrogenase: 108483320.
Step 6: trans-Tetradec-2-enoyl-CoA <=> (S)-3-Hydroxytetradecanoyl-CoA. (S)-3-Hydroxytetradecanoyl-CoA <=> trans-Tetradec-2-enoyl-CoA + H2O (R04740, EC 4.2.1.17). Catalysed by enoyl-CoA hydratase: 108460724; enoyl-CoA hydratase/3-hydroxyacyl-CoA dehydrogenase: 108456773, 108469496, 108484106, 108486224, 108489585.
Step 7: (S)-3-Hydroxytetradecanoyl-CoA <=> 3-Oxotetradecanoyl-CoA. (S)-3-Hydroxytetradecanoyl-CoA + NAD+ <=> 3-Oxotetradecanoyl-CoA + NADH (R04739, EC 1.1.1.211, 1.1.1.35). Catalysed by enoyl-CoA hydratase/3-hydroxyacyl-CoA dehydrogenase: 108456773, 108469496, 108484106, 108486224, 108489585.
Step 8: 3-Oxotetradecanoyl-CoA <=> Lauroyl-CoA + Acetyl-CoA. Lauroyl-CoA + Acetyl-CoA <=> CoA + 3-Oxotetradecanoyl-CoA (R03858, EC 2.3.1.16). Catalysed by acetyl-CoA acyltransferase 1: 108482196, 108487003, 108489380.
Step 9: Lauroyl-CoA <=> 2-trans-Dodecenoyl-CoA. Lauroyl-CoA + FAD <=> 2-trans-Dodecenoyl-CoA + FADH2 (R03857, EC 1.3.3.6, 1.3.8.7). Catalysed by acyl-CoA oxidase: 108453277, 108454439, 108461389, 108463573, 108464419, 108467094, 108479405, 108479479, 108482474, 108483414, 108488450; acyl-CoA dehydrogenase: 108483320.
Step 10: 2-trans-Dodecenoyl-CoA <=> (S)-3-Hydroxydodecanoyl-CoA. (S)-3-Hydroxydodecanoyl-CoA <=> 2-trans-Dodecenoyl-CoA + H2O (R04170, EC 4.2.1.17). Catalysed by enoyl-CoA hydratase: 108460724; enoyl-CoA hydratase/3-hydroxyacyl-CoA dehydrogenase: 108456773, 108469496, 108484106, 108486224, 108489585.
Step 11: (S)-3-Hydroxydodecanoyl-CoA <=> 3-Oxododecanoyl-CoA. (S)-3-Hydroxydodecanoyl-CoA + NAD+ <=> 3-Oxododecanoyl-CoA + NADH + H+ (R04741, EC 1.1.1.211, 1.1.1.35). Catalysed by enoyl-CoA hydratase/3-hydroxyacyl-CoA dehydrogenase: 108456773, 108469496, 108484106, 108486224, 108489585.
Step 12: 3-Oxododecanoyl-CoA <=> Decanoyl-CoA + Acetyl-CoA. Decanoyl-CoA + Acetyl-CoA <=> CoA + 3-Oxododecanoyl-CoA (R04742, EC 2.3.1.16). Catalysed by acetyl-CoA acyltransferase 1: 108482196, 108487003, 108489380.
Step 13: Decanoyl-CoA <=> trans-Dec-2-enoyl-CoA. Decanoyl-CoA + FAD <=> trans-Dec-2-enoyl-CoA + FADH2 (R04754, EC 1.3.3.6, 1.3.8.7). Catalysed by acyl-CoA oxidase: 108453277, 108454439, 108461389, 108463573, 108464419, 108467094, 108479405, 108479479, 108482474, 108483414, 108488450; acyl-CoA dehydrogenase: 108483320.
Step 14: trans-Dec-2-enoyl-CoA <=> (S)-Hydroxydecanoyl-CoA. (S)-Hydroxydecanoyl-CoA <=> trans-Dec-2-enoyl-CoA + H2O (R04744, EC 4.2.1.17). Catalysed by enoyl-CoA hydratase: 108460724; enoyl-CoA hydratase/3-hydroxyacyl-CoA dehydrogenase: 108456773, 108469496, 108484106, 108486224, 108489585.
Step 15: (S)-Hydroxydecanoyl-CoA <=> 3-Oxodecanoyl-CoA. (S)-Hydroxydecanoyl-CoA + NAD+ <=> 3-Oxodecanoyl-CoA + NADH + H+ (R04743, EC 1.1.1.211, 1.1.1.35). Catalysed by enoyl-CoA hydratase/3-hydroxyacyl-CoA dehydrogenase: 108456773, 108469496, 108484106, 108486224, 108489585.
Step 16: 3-Oxodecanoyl-CoA <=> Octanoyl-CoA + Acetyl-CoA. Octanoyl-CoA + Acetyl-CoA <=> CoA + 3-Oxodecanoyl-CoA (R03778, EC 2.3.1.16). Catalysed by acetyl-CoA acyltransferase 1: 108482196, 108487003, 108489380.
Step 17: Octanoyl-CoA <=> trans-Oct-2-enoyl-CoA. Octanoyl-CoA + FAD <=> trans-Oct-2-enoyl-CoA + FADH2 (R03777, EC 1.3.3.6, 1.3.8.7). Catalysed by acyl-CoA oxidase: 108453277, 108454439, 108461389, 108463573, 108464419, 108467094, 108479405, 108479479, 108482474, 108483414, 108488450; acyl-CoA dehydrogenase: 108483320.
Step 18: trans-Oct-2-enoyl-CoA <=> (S)-3-Hydroxyoctanoyl-CoA. (S)-3-Hydroxyoctanoyl-CoA <=> trans-Oct-2-enoyl-CoA + H2O (R04746, EC 4.2.1.17). Catalysed by enoyl-CoA hydratase: 108460724; enoyl-CoA hydratase/3-hydroxyacyl-CoA dehydrogenase: 108456773, 108469496, 108484106, 108486224, 108489585.
Step 19: (S)-3-Hydroxyoctanoyl-CoA <=> 3-Oxooctanoyl-CoA. (S)-3-Hydroxyoctanoyl-CoA + NAD+ <=> 3-Oxooctanoyl-CoA + NADH + H+ (R04745, EC 1.1.1.211, 1.1.1.35). Catalysed by enoyl-CoA hydratase/3-hydroxyacyl-CoA dehydrogenase: 108456773, 108469496, 108484106, 108486224, 108489585.
Step 20: 3-Oxooctanoyl-CoA <=> Hexanoyl-CoA + Acetyl-CoA. Hexanoyl-CoA + Acetyl-CoA <=> CoA + 3-Oxooctanoyl-CoA (R04747, EC 2.3.1.16). Catalysed by acetyl-CoA acyltransferase 1: 108482196, 108487003, 108489380.
Step 21: Hexanoyl-CoA <=> trans-Hex-2-enoyl-CoA. Hexanoyl-CoA + FAD <=> trans-Hex-2-enoyl-CoA + FADH2 (R04751, EC 1.3.3.6, 1.3.8.7). Catalysed by acyl-CoA oxidase: 108453277, 108454439, 108461389, 108463573, 108464419, 108467094, 108479405, 108479479, 108482474, 108483414, 108488450; acyl-CoA dehydrogenase: 108483320.
Step 22: trans-Hex-2-enoyl-CoA <=> (S)-Hydroxyhexanoyl-CoA. (S)-Hydroxyhexanoyl-CoA <=> trans-Hex-2-enoyl-CoA + H2O (R04749, EC 4.2.1.17). Catalysed by enoyl-CoA hydratase: 108460724; enoyl-CoA hydratase/3-hydroxyacyl-CoA dehydrogenase: 108456773, 108469496, 108484106, 108486224, 108489585.
Step 23: (S)-Hydroxyhexanoyl-CoA <=> 3-Oxohexanoyl-CoA. (S)-Hydroxyhexanoyl-CoA + NAD+ <=> 3-Oxohexanoyl-CoA + NADH + H+ (R04748, EC 1.1.1.211, 1.1.1.35). Catalysed by enoyl-CoA hydratase/3-hydroxyacyl-CoA dehydrogenase: 108456773, 108469496, 108484106, 108486224, 108489585.
Step 24: 3-Oxohexanoyl-CoA <=> Butanoyl-CoA + Acetyl-CoA. Acetyl-CoA + Butanoyl-CoA <=> CoA + 3-Oxohexanoyl-CoA (R01177, EC 2.3.1.16, 2.3.1.9). Catalysed by acetyl-CoA C-acetyltransferase: 108474110, 108483761; acetyl-CoA acyltransferase 1: 108482196, 108487003, 108489380.
Step 25: Butanoyl-CoA <=> Crotonoyl-CoA. Butanoyl-CoA + FAD <=> FADH2 + Crotonoyl-CoA (R01175, EC 1.3.3.6, 1.3.8.7). Catalysed by acyl-CoA oxidase: 108453277, 108454439, 108461389, 108463573, 108464419, 108467094, 108479405, 108479479, 108482474, 108483414, 108488450; acyl-CoA dehydrogenase: 108483320.
Step 26: Crotonoyl-CoA <=> (S)-3-Hydroxybutanoyl-CoA. (S)-3-Hydroxybutanoyl-CoA <=> Crotonoyl-CoA + H2O (R03026, EC 4.2.1.17). Catalysed by enoyl-CoA hydratase: 108460724; enoyl-CoA hydratase/3-hydroxyacyl-CoA dehydrogenase: 108456773, 108469496, 108484106, 108486224, 108489585.
Step 27: (S)-3-Hydroxybutanoyl-CoA <=> Acetoacetyl-CoA. (S)-3-Hydroxybutanoyl-CoA + NAD+ <=> Acetoacetyl-CoA + NADH + H+ (R01975, EC 1.1.1.35). Catalysed by enoyl-CoA hydratase/3-hydroxyacyl-CoA dehydrogenase: 108456773, 108469496, 108484106, 108486224, 108489585.
Step 28: Acetoacetyl-CoA <=> Acetyl-CoA. 2 Acetyl-CoA <=> CoA + Acetoacetyl-CoA (R00238, EC 2.3.1.16, 2.3.1.9). Catalysed by acetyl-CoA C-acetyltransferase: 108474110, 108483761; acetyl-CoA acyltransferase 1: 108482196, 108487003, 108489380.

Phytosterol biosynthesis, squalene 2,3-epoxide => campesterol/sitosterol (module M00917, complete in this genome):
Step 1: (S)-2,3-Epoxysqualene <=> Cycloartenol (R03200, EC 5.4.99.8). Catalysed by cycloartenol synthase: 108453516, 108465255, 108469941.
Step 2: Cycloartenol <=> 24-Methylidenecycloartanol. Cycloartenol + S-Adenosyl-L-methionine <=> 24-Methylidenecycloartanol + S-Adenosyl-L-homocysteine (R07481, EC 2.1.1.41). Catalysed by sterol 24-C-methyltransferase: 108470188.
Step 3: 24-Methylidenecycloartanol <=> 3beta-Hydroxy-4beta,14alpha-dimethyl-9beta,19-cyclo-5alpha-ergost-24(24(1))-en-4alpha-carboxylate. 24-Methylidenecycloartanol + 6 Ferrocytochrome b5 + 3 Oxygen + 6 H+ <=> 3beta-Hydroxy-4beta,14alpha-dimethyl-9beta,19-cyclo-5alpha-ergost-24(24(1))-en-4alpha-carboxylate + 6 Ferricytochrome b5 + 4 H2O (R12377, EC 1.14.18.10). Catalysed by plant 4,4-dimethylsterol C-4alpha-methyl-monooxygenase: 108457103, 108458635, 108458637, 108468960, 108479411.
Step 4: 3beta-Hydroxy-4beta,14alpha-dimethyl-9beta,19-cyclo-5alpha-ergost-24(24(1))-en-4alpha-carboxylate <=> Cycloeucalenone. 3beta-Hydroxy-4beta,14alpha-dimethyl-9beta,19-cyclo-5alpha-ergost-24(24(1))-en-4alpha-carboxylate + NAD+ <=> Cycloeucalenone + NADH + CO2 + H+ (R12371, EC 1.1.1.418). Catalysed by plant 3beta-hydroxysteroid-4alpha-carboxylate 3-dehydrogenase: 108476304, 108483574, 108488634.
Step 5: Cycloeucalenone <=> Cycloeucalenol. Reaction R12399. No gene is listed for this step.
Step 6: Cycloeucalenol <=> Obtusifoliol (R03775, EC 5.5.1.9). Catalysed by cycloeucalenol cycloisomerase: 108469977.
Step 7: Obtusifoliol <=> 4alpha-Methyl-5alpha-ergosta-8,14,24(28)-trien-3beta-ol. Obtusifoliol + 3 [Reduced NADPH---hemoprotein reductase] + 3 Oxygen <=> 4alpha-Methyl-5alpha-ergosta-8,14,24(28)-trien-3beta-ol + Formate + 3 [Oxidized NADPH---hemoprotein reductase] + 4 H2O (R05731, EC 1.14.14.154). Catalysed by sterol 14alpha-demethylase: 108476525, 108479419.
Step 8: 4alpha-Methyl-5alpha-ergosta-8,14,24(28)-trien-3beta-ol <=> 4alpha-Methylfecosterol. 4alpha-Methyl-5alpha-ergosta-8,14,24(28)-trien-3beta-ol + NADPH + H+ <=> 4alpha-Methylfecosterol + NADP+ (R07483, EC 1.3.1.70). Catalysed by Delta14-sterol reductase: 108463838.
Step 9: 4alpha-Methylfecosterol <=> 24-Methylenelophenol (R07484, EC 5.3.3.5). Catalysed by cholestenol Delta-isomerase: 108455726.
Step 10: 24-Methylenelophenol <=> 24-Ethylidenelophenol. S-Adenosyl-L-methionine + 24-Methylenelophenol <=> S-Adenosyl-L-homocysteine + 24-Ethylidenelophenol (R05776, EC 2.1.1.143). Catalysed by 24-methylenesterol C-methyltransferase: 108453816, 108465469.
Step 11: 24-Ethylidenelophenol <=> 4alpha-Carboxy-stigmasta-7,24(24(1))-dien-3beta-ol. 24-Ethylidenelophenol + 6 Ferrocytochrome b5 + 3 Oxygen + 6 H+ <=> 4alpha-Carboxy-stigmasta-7,24(24(1))-dien-3beta-ol + 6 Ferricytochrome b5 + 4 H2O (R12379, EC 1.14.18.11). Catalysed by plant 4alpha-monomethylsterol monooxygenase: 108480542, 108486460.
Step 12: 4alpha-Carboxy-stigmasta-7,24(24(1))-dien-3beta-ol <=> Avenastenone. 4alpha-Carboxy-stigmasta-7,24(24(1))-dien-3beta-ol + NAD+ <=> Avenastenone + NADH + CO2 + H+ (R12376, EC 1.1.1.418). Catalysed by plant 3beta-hydroxysteroid-4alpha-carboxylate 3-dehydrogenase: 108476304, 108483574, 108488634.
Step 13: Avenastenone <=> Delta7-Avenasterol. Reaction R12401. No gene is listed for this step.
Step 14: Delta7-Avenasterol <=> 5-Dehydroavenasterol. Delta7-Avenasterol + 2 Ferrocytochrome b5 + Oxygen + 2 H+ <=> 5-Dehydroavenasterol + 2 Ferricytochrome b5 + 2 H2O (R07486, EC 1.14.19.20). Catalysed by Delta7-sterol 5-desaturase: 108489860.
Step 15: 5-Dehydroavenasterol <=> Isofucosterol (R07487, EC 1.3.1.21). Catalysed by 7-dehydrocholesterol reductase: 108489075.
Step 16: Isofucosterol <=> beta-Sitosterol. Isofucosterol + NADPH + H+ <=> beta-Sitosterol + NADP+ (R07488, EC 1.3.1.-). Catalysed by Delta24-sterol reductase: 108463919, 108475236.
Step 17: From the product of step 9: 24-Methylenelophenol <=> 3beta-Hydroxyergosta-7,24(24(1))-dien-4alpha-carboxylate. 24-Methylenelophenol + 6 Ferrocytochrome b5 + 3 Oxygen + 6 H+ <=> 3beta-Hydroxyergosta-7,24(24(1))-dien-4alpha-carboxylate + 6 Ferricytochrome b5 + 4 H2O (R12378, EC 1.14.18.11). Catalysed by plant 4alpha-monomethylsterol monooxygenase: 108480542, 108486460.
Step 18: 3beta-Hydroxyergosta-7,24(24(1))-dien-4alpha-carboxylate <=> Episterone. 3beta-Hydroxyergosta-7,24(24(1))-dien-4alpha-carboxylate + NAD+ <=> Episterone + NADH + CO2 + H+ (R12375, EC 1.1.1.418). Catalysed by plant 3beta-hydroxysteroid-4alpha-carboxylate 3-dehydrogenase: 108476304, 108483574, 108488634.
Step 19: Episterone <=> Episterol. Reaction R12400. No gene is listed for this step.
Step 20: Episterol <=> 5-Dehydroepisterol. Episterol + 2 Ferrocytochrome b5 + Oxygen + 2 H+ <=> 5-Dehydroepisterol + 2 Ferricytochrome b5 + 2 H2O (R07491, EC 1.14.19.20). Catalysed by Delta7-sterol 5-desaturase: 108489860.
Step 21: 5-Dehydroepisterol <=> 24-Methylenecholesterol (R07492, EC 1.3.1.21). Catalysed by 7-dehydrocholesterol reductase: 108489075.
Step 22: 24-Methylenecholesterol <=> Campesterol. 24-Methylenecholesterol + NADPH + H+ <=> Campesterol + NADP+ (R07493, EC 1.3.1.-). Catalysed by Delta24-sterol reductase: 108463919, 108475236.

Jasmonic acid biosynthesis (module M00113, complete in this genome):
Step 1: (9Z,12Z,15Z)-Octadecatrienoic acid <=> 13(S)-HPOT. (9Z,12Z,15Z)-Octadecatrienoic acid + Oxygen <=> 13(S)-HPOT (R07869, EC 1.13.11.12). Catalysed by lipoxygenase: 108467580, 108467586, 108473970, 108474384, 108481128, 108481129, 108483796, 108486930.
Step 2: 13(S)-HPOT <=> (9Z,15Z)-(13S)-12,13-Epoxyoctadeca-9,11,15-trienoic acid. 13(S)-HPOT <=> (9Z,15Z)-(13S)-12,13-Epoxyoctadeca-9,11,15-trienoic acid + H2O (R07863, EC 4.2.1.92). Catalysed by hydroperoxide dehydratase: 108450356, 108457789, 108478504, 108478764, 108480243, 108482642.
Step 3: (9Z,15Z)-(13S)-12,13-Epoxyoctadeca-9,11,15-trienoic acid <=> (9S,13S,15Z)-12-Oxophyto-10,15-dienoate (R03402, EC 5.3.99.6). Catalysed by allene oxide cyclase: 108469180, 108469715, 108469716, 108469717, 108480614.
Step 4: (9S,13S,15Z)-12-Oxophyto-10,15-dienoate <=> (9S,13S,15Z)-12-Oxo-10,11-dihydrophyto-15-enoate. (9S,13S,15Z)-12-Oxo-10,11-dihydrophyto-15-enoate + NADP+ <=> (9S,13S,15Z)-12-Oxophyto-10,15-dienoate + NADPH + H+ (R03401, EC 1.3.1.42). Catalysed by 12-oxophytodienoic acid reductase: 108452044, 108473549, 108481615, 108484398.
Step 5: (9S,13S,15Z)-12-Oxo-10,11-dihydrophyto-15-enoate <=> OPC8-CoA. Reaction R07887. No gene is listed for this step.
Step 6: OPC8-CoA <=> trans-2-Enoyl-OPC8-CoA. OPC8-CoA + FAD <=> trans-2-Enoyl-OPC8-CoA + FADH2 (R07888, EC 1.3.3.6). Catalysed by acyl-CoA oxidase: 108453277, 108454439, 108461389, 108463573, 108464419, 108467094, 108479405, 108479479, 108482474, 108483414, 108488450.
Step 7: trans-2-Enoyl-OPC8-CoA => 3-Oxo-OPC8-CoA. 3-Hydroxy-OPC8-CoA <=> trans-2-Enoyl-OPC8-CoA + H2O (R07889, EC 4.2.1.17). Catalysed by enoyl-CoA hydratase/3-hydroxyacyl-CoA dehydrogenase: 108456773, 108469496, 108484106, 108486224, 108489585. Alternatively: 3-Hydroxy-OPC8-CoA + NAD+ <=> 3-Oxo-OPC8-CoA + NADH + H+ (R07890, EC 1.1.1.211, 1.1.1.35). Catalysed by enoyl-CoA hydratase/3-hydroxyacyl-CoA dehydrogenase: 108456773, 108469496, 108484106, 108486224, 108489585.
Step 8: 3-Oxo-OPC8-CoA <=> OPC6-CoA. OPC6-CoA + Acetyl-CoA <=> CoA + 3-Oxo-OPC8-CoA (R07891, EC 2.3.1.16). Catalysed by acetyl-CoA acyltransferase 1: 108482196, 108487003, 108489380.
Step 9: OPC6-CoA <=> trans-2-Enoyl-OPC6-CoA. OPC6-CoA + FAD <=> trans-2-Enoyl-OPC6-CoA + FADH2 (R07892, EC 1.3.3.6). Catalysed by acyl-CoA oxidase: 108453277, 108454439, 108461389, 108463573, 108464419, 108467094, 108479405, 108479479, 108482474, 108483414, 108488450.
Step 10: trans-2-Enoyl-OPC6-CoA => 3-Oxo-OPC6-CoA. 3-Hydroxy-OPC6-CoA <=> trans-2-Enoyl-OPC6-CoA + H2O (R07893, EC 4.2.1.17). Catalysed by enoyl-CoA hydratase/3-hydroxyacyl-CoA dehydrogenase: 108456773, 108469496, 108484106, 108486224, 108489585. Alternatively: 3-Hydroxy-OPC6-CoA + NAD+ <=> 3-Oxo-OPC6-CoA + NADH + H+ (R07894, EC 1.1.1.211, 1.1.1.35). Catalysed by enoyl-CoA hydratase/3-hydroxyacyl-CoA dehydrogenase: 108456773, 108469496, 108484106, 108486224, 108489585.
Step 11: 3-Oxo-OPC6-CoA <=> OPC4-CoA. OPC4-CoA + Acetyl-CoA <=> CoA + 3-Oxo-OPC6-CoA (R07895, EC 2.3.1.16). Catalysed by acetyl-CoA acyltransferase 1: 108482196, 108487003, 108489380.
Step 12: OPC4-CoA <=> trans-2-Enoyl-OPC4-CoA. OPC4-CoA + FAD <=> trans-2-Enoyl-OPC4-CoA + FADH2 (R07896, EC 1.3.3.6). Catalysed by acyl-CoA oxidase: 108453277, 108454439, 108461389, 108463573, 108464419, 108467094, 108479405, 108479479, 108482474, 108483414, 108488450.
Step 13: trans-2-Enoyl-OPC4-CoA => 3-Oxo-OPC4-CoA. 3-Hydroxy-OPC4-CoA <=> trans-2-Enoyl-OPC4-CoA + H2O (R07897, EC 4.2.1.17). Catalysed by enoyl-CoA hydratase/3-hydroxyacyl-CoA dehydrogenase: 108456773, 108469496, 108484106, 108486224, 108489585. Alternatively: 3-Hydroxy-OPC4-CoA + NAD+ <=> 3-Oxo-OPC4-CoA + NADH + H+ (R07898, EC 1.1.1.211, 1.1.1.35). Catalysed by enoyl-CoA hydratase/3-hydroxyacyl-CoA dehydrogenase: 108456773, 108469496, 108484106, 108486224, 108489585.
Step 14: 3-Oxo-OPC4-CoA <=> (+)-7-Isojasmonic acid CoA. (+)-7-Isojasmonic acid CoA + Acetyl-CoA <=> CoA + 3-Oxo-OPC4-CoA (R07899, EC 2.3.1.16). Catalysed by acetyl-CoA acyltransferase 1: 108482196, 108487003, 108489380.
Step 15: (+)-7-Isojasmonic acid CoA <=> (+)-7-Isojasmonic acid. Reaction R07902. No gene is listed for this step.

N-glycan precursor biosynthesis (module M00055, complete in this genome):
Step 1: Dolichyl phosphate <=> N-Acetyl-D-glucosaminyldiphosphodolichol. UDP-N-acetyl-alpha-D-glucosamine + Dolichyl phosphate <=> UMP + N-Acetyl-D-glucosaminyldiphosphodolichol (R05969, EC 2.7.8.15). Catalysed by UDP-N-acetylglucosamine--dolichyl-phosphate N-acetylglucosaminephosphotransferase: 108457486.
